Fatty acid biosynthesis in an organism or community that the file does not name
Subsystem of outputC (diCenzo-GC/Tn-Core), a genome-scale metabolic model of an organism or community that the file does not name. It holds 30 reactions and 11 genes.
The model file names no subsystems; reactions are grouped by the subsystem or pathway that their identifiers have in BiGG, VMH, KEGG or MetaCyc, so a group may be only a fragment of its pathway.

- D-3-Hydroxyhexanoyl-[acp] ⇌ H2O + (2E)-Hexenoyl-[acp] in the cytosol. (3R)-3-Hydroxybutanoyl-[acyl-carrier-protein] hydro-lyase (EC 2.3.1.85, 2.3.1.86, 4.2.1.58), encoded by smc02092 or smc00328.
- H+ + NADH + (2E)-Hexenoyl-[acp] → NAD + Hexanoyl-ACP in the cytosol. Hexanoyl-[acyl-carrier protein]:malonyl-CoA (EC 1.3.1.9, 2.3.1.86), encoded by smc00005 or smc00326.
- H+ + Malonyl-acyl-carrierprotein- + Hexanoyl-ACP → CO2 + ACP + 3-oxooctanoyl-acp in the cytosol. hexanoyl-[acyl-carrier protein]:malonyl-[acyl-carrier-protein] (EC 2.3.1.179, 2.3.1.180, 2.3.1.41), encoded by (smc01785 and (smc00574 or smc04273 or smc04275)) or smc00327.
- NADP + (R)-3-Hydroxyoctanoyl-[acyl-carrier protein] ⇌ H+ + NADPH + 3-oxooctanoyl-acp in the cytosol. (3R)-3-Hydroxyoctanoyl-[acyl-carrier-protein]:NADP+ oxidoreductase (EC 1.1.1.100, 2.3.1.85, 2.3.1.86), encoded by smc00572.
- H+ + Malonyl-acyl-carrierprotein- + Dodecanoyl-ACP ⇌ CO2 + ACP + 3-oxotetradecanoyl-acp in the cytosol. dodecanoyl-[acyl-carrier-protein]:malonyl-[acyl-carrier-protein] (EC 2.3.1.179, 2.3.1.180, 2.3.1.41), encoded by (smc01785 and (smc00574 or smc04273 or smc04275)) or smc00327.
- NADP + HMA ⇌ H+ + NADPH + 3-oxotetradecanoyl-acp in the cytosol. (3R)-3-Hydroxytetradecanoyl-[acyl-carrier-protein]:NADP+ (EC 1.1.1.100, 2.3.1.85, 2.3.1.86), encoded by smc00572.
- Acetyl-CoA + ACP ⇌ CoA + Acetyl-ACP in the cytosol. acetyl-CoA:[acyl-carrier-protein] S-acetyltransferase (EC 2.3.1.179, 2.3.1.180, 2.3.1.38), encoded by (smc01785 and (smc00574 or smc04273 or smc04275)) or smc00327.
- H+ + Malonyl-acyl-carrierprotein- + Acetyl-ACP ⇌ CO2 + ACP + Acetoacetyl-ACP in the cytosol. Acyl-[acyl-carrier-protein]:malonyl-[acyl-carrier-protein] (EC 2.3.1.179, 2.3.1.180, 2.3.1.41), encoded by (smc01785 and (smc00574 or smc04273 or smc04275)) or smc00327.
- NADP + (R)-3-Hydroxybutanoyl-[acyl-carrier protein] ⇌ H+ + NADPH + Acetoacetyl-ACP in the cytosol. (3R)-3-Hydroxybutanoyl-[acyl-carrier protein]:NADP+ oxidoreductase (EC 1.1.1.100, 2.3.1.85, 2.3.1.86), encoded by smc00572.
- ACP + Malonyl-CoA ⇌ CoA + Malonyl-acyl-carrierprotein- in the cytosol. malonyl-ACP:[acyl-carrier-protein] transferase (EC 2.3.1.39, 2.3.1.85, 2.3.1.86), encoded by smc00571.
- H+ + Malonyl-acyl-carrierprotein- + Butyryl-ACP → CO2 + ACP + 3-Oxohexanoyl-[acp] in the cytosol. butyryl-[acyl-carrier protein]:malonyl-[acyl-carrier-protein] (EC 2.3.1.179, 2.3.1.180, 2.3.1.41), encoded by (smc01785 and (smc00574 or smc04273 or smc04275)) or smc00327.
- NADP + D-3-Hydroxyhexanoyl-[acp] ⇌ H+ + NADPH + 3-Oxohexanoyl-[acp] in the cytosol. (3R)-3-Hydroxyhexanoyl-[acyl-carrier-protein]:NADP+ oxidoreductase (EC 1.1.1.100, 2.3.1.85, 2.3.1.86), encoded by smc00572.
- H+ + Malonyl-acyl-carrierprotein- + Decanoyl-ACP → CO2 + ACP + 3-oxododecanoyl-acp in the cytosol. Decanoyl-[acyl-carrier protein]:malonyl-[acyl-carrier-protein] (EC 2.3.1.179, 2.3.1.180, 2.3.1.41), encoded by (smc01785 and (smc00574 or smc04273 or smc04275)) or smc00327.
- NADP + D-3-Hydroxydodecanoyl-[acp] ⇌ H+ + NADPH + 3-oxododecanoyl-acp in the cytosol. (3R)-3-Hydroxydodecanoyl-[acyl-carrier-protein]:NADP+ oxidoreductase (EC 1.1.1.100, 2.3.1.85, 2.3.1.86), encoded by smc00572.
- H+ + Malonyl-acyl-carrierprotein- + Myristoyl-ACP → CO2 + ACP + 3-oxohexadecanoyl-acp in the cytosol. Tetradecanoyl-[acyl-carrier protein]:malonyl-[acyl-carrier-protein] (EC 2.3.1.179, 2.3.1.180, 2.3.1.41), encoded by (smc01785 and (smc00574 or smc04273 or smc04275)) or smc00327.
- NADP + R-3-hydroxypalmitoyl-acyl-carrierprotein- ⇌ H+ + NADPH + 3-oxohexadecanoyl-acp in the cytosol. (3R)-3-Hydroxypalmitoyl-[acyl-carrier-protein]:NADP+ oxidoreductase (EC 1.1.1.100, 2.3.1.85, 2.3.1.86), encoded by smc00572.
- H+ + Malonyl-acyl-carrierprotein- + Octanoyl-ACP → CO2 + ACP + 3-oxodecanoyl-acp in the cytosol. Octanoyl-[acyl-carrier protein]:malonyl-[acyl-carrier-protein] (EC 2.3.1.179, 2.3.1.180, 2.3.1.41), encoded by (smc01785 and (smc00574 or smc04273 or smc04275)) or smc00327.
- NADP + (R)-3-Hydroxydecanoyl-[acyl-carrier protein] ⇌ H+ + NADPH + 3-oxodecanoyl-acp in the cytosol. (3R)-3-Hydroxydecanoyl-[acyl-carrier-protein]:NADP+ oxidoreductase (EC 1.1.1.100, 2.3.1.85, 2.3.1.86), encoded by smc00572.
- HMA ⇌ H2O + (2E)-Tetradecenoyl-[acp] in the cytosol. (3R)-3-Hydroxypalmitoyl-[acyl-carrier-protein] hydro-lyase (EC 2.3.1.85, 2.3.1.86, 4.2.1.59), encoded by smc02092 or smc00328.
- H+ + NADH + (2E)-Tetradecenoyl-[acp] → NAD + Myristoyl-ACP in the cytosol. Tetradecanoyl-[acyl-carrier protein]:malonyl-CoA (EC 1.3.1.9, 2.3.1.86), encoded by smc00005 or smc00326.
- (R)-3-Hydroxyoctanoyl-[acyl-carrier protein] ⇌ H2O + (2E)-Octenoyl-[acp] in the cytosol. (3R)-3-Hydroxybutanoyl-[acyl-carrier-protein] hydro-lyase (EC 2.3.1.85, 2.3.1.86, 4.2.1.58), encoded by smc00328 or smc02092.
- H+ + NADH + (2E)-Octenoyl-[acp] → NAD + Octanoyl-ACP in the cytosol. Octanoyl-[acyl-carrier protein]:malonyl-CoA (EC 1.3.1.9, 2.3.1.86), encoded by smc00005 or smc00326.
- (R)-3-Hydroxybutanoyl-[acyl-carrier protein] ⇌ H2O + But-2-enoyl-[acyl-carrier protein] in the cytosol. (3R)-3-Hydroxybutanoyl-[acyl-carrier-protein] hydro-lyase (EC 4.2.1.58), encoded by smc02092 or smc00328.
- H+ + NADH + But-2-enoyl-[acyl-carrier protein] → NAD + Butyryl-ACP in the cytosol. Butyryl-[acyl-carrier protein]:malonyl-CoA (EC 1.3.1.9, 2.3.1.86), encoded by smc00005 or smc00326.
- (R)-3-Hydroxydecanoyl-[acyl-carrier protein] ⇌ H2O + (2E)-Decenoyl-[acp] in the cytosol. (3R)-3-Hydroxybutanoyl-[acyl-carrier-protein] hydro-lyase (EC 2.3.1.85, 2.3.1.86, 4.2.1.58), encoded by smc00328 or smc02092.
- H+ + NADH + (2E)-Decenoyl-[acp] → NAD + Decanoyl-ACP in the cytosol. Decanoyl-[acyl-carrier protein]:malonyl-CoA (EC 1.3.1.9, 2.3.1.86), encoded by smc00005 or smc00326.
- R-3-hydroxypalmitoyl-acyl-carrierprotein- ⇌ H2O + (2E)-Hexadecenoyl-[acp] in the cytosol. (3R)-3-Hydroxypalmitoyl-[acyl-carrier-protein] hydro-lyase (EC 2.3.1.85, 2.3.1.86, 4.2.1.61), encoded by smc00328 or smc02092.
- H+ + NADH + (2E)-Hexadecenoyl-[acp] → NAD + hexadecanoyl-acp in the cytosol. Hexadecanoyl-[acyl-carrier protein]:malonyl-CoA (EC 1.3.1.9, 2.3.1.86), encoded by smc00005 or smc00326.
- D-3-Hydroxydodecanoyl-[acp] ⇌ H2O + (2E)-Dodecenoyl-[acp] in the cytosol. (3R)-3-Hydroxybutanoyl-[acyl-carrier-protein] hydro-lyase (EC 2.3.1.85, 2.3.1.86, 4.2.1.58), encoded by smc02092 or smc00328.
- H+ + NADH + (2E)-Dodecenoyl-[acp] → NAD + Dodecanoyl-ACP in the cytosol. Dodecanoyl-[acyl-carrier protein]:malonyl-CoA (EC 1.3.1.9, 2.3.1.86), encoded by smc00005 or smc00326.